1348429.0 (lanl/friendlyNets): Arginine and proline metabolism
Organism: Effusibacillus lacus
28 reactions and 39 genes.
The model file names no subsystems; reactions are grouped by the subsystem or pathway that their identifiers have in BiGG, VMH, KEGG or MetaCyc, so a group may be only a fragment of its pathway.

reaction | equation | compartment | EC | gene rule | PMID
rxn01637_c0: N2-Acetyl-L-ornithine:2-oxoglutarate aminotransferase | 2-Oxoglutarate + N-Acetylornithine ⇌ 2-Acetamido-5-oxopentanoate + L-Glutamate | cytosol | 2.6.1.11 | WP_096182566.1 | -
rxn00179_c0: ATP:L-glutamate 5-phosphotransferase | ATP + L-Glutamate → L-Glutamyl 5-phosphate + ADP | cytosol | 2.7.2.11 | WP_096180724.1 | -
rxn02373_c0: L-glutamate-5-semialdehyde:NADP+ 5-oxidoreductase (phosphorylating) | NADPH + H+ + L-Glutamyl 5-phosphate → L-Glutamate5-semialdehyde + NADP + Phosphate | cytosol | 1.2.1.41 | WP_096180690.1 | -
rxn00467_c0: L-Ornithine:2-oxo-acid aminotransferase | 2-Oxoglutarate + Ornithine ⇌ L-Glutamate + L-Glutamate5-semialdehyde | cytosol | 2.6.1.13 | WP_096183018.1 or WP_096182818.1 | -
rxn00192_c0: Acetyl-CoA:L-glutamate N-acetyltransferase | Acetyl-CoA + L-Glutamate → N-Acetyl-L-glutamate + CoA + H+ | cytosol | 2.3.1.1 | WP_096182568.1 or WP_269432691.1 or WP_096182559.1 | -
rxn01636_c0: N2-Acetyl-L-ornithine:L-glutamate N-acetyltransferase | N-Acetylornithine + L-Glutamate ⇌ Ornithine + N-Acetyl-L-glutamate | cytosol | 2.3.1.35 | WP_096182568.1 | -
rxn00471_c0: L-ornithine ammonia-lyase (cyclizing; L-proline-forming) | Ornithine → NH3 + L-Proline | cytosol | 4.3.1.12 | WP_096180281.1 | -
rxn09188_c0: Proline dehydrogenase | FAD + L-Proline ⇌ 1-Pyrroline-5-carboxylate + FADH2 | cytosol | 1.5.99.8 | WP_096181978.1 | -
rxn00931_c0: L-Proline:NADP+ 5-oxidoreductase | NADP + L-Proline ⇌ NADPH + 2 H+ + 1-Pyrroline-5-carboxylate | cytosol | 1.5.1.2 | WP_207907573.1 or WP_096182507.1 | -
rxn00929_c0: L-Proline:NAD+ 5-oxidoreductase | NAD + L-Proline ⇌ NADH + 2 H+ + 1-Pyrroline-5-carboxylate | cytosol | 1.5.1.2 | WP_207907573.1 | -
rxn00469_c0: N2-Acetyl-L-ornithine amidohydrolase | H2O + N-Acetylornithine ⇌ Acetate + Ornithine | cytosol | 3.5.1.14, 3.5.1.16 | WP_096180798.1 or WP_096182329.1 | -
rxn15972_c0: N-acetyl-L-citrulline amidohydrolase | N-Acetyl-L-citrulline + H2O ⇌ Acetate + Citrulline | cytosol | 3.5.1.16 | WP_096180798.1 or WP_096182329.1 | -
rxn01019_c0: Carbamoyl-phosphate:L-ornithine carbamoyltransferase | Ornithine + Carbamoylphosphate → Phosphate + H+ + Citrulline | cytosol | 2.1.3.3 | WP_096182555.1 | -
rxn01917_c0: ATP:N-acetyl-L-glutamate 5-phosphotransferase | ATP + N-Acetyl-L-glutamate ⇌ n-acetylglutamyl-phosphate + ADP | cytosol | 2.7.2.8 | WP_231705797.1 | -
rxn02465_c0: N-acetyl-L-glutamate-5-semialdehyde:NADP+ 5-oxidoreductase (phosphrylating) | NADPH + H+ + n-acetylglutamyl-phosphate → NADP + Phosphate + 2-Acetamido-5-oxopentanoate | cytosol | 1.2.1.38 | WP_096182569.1 | -
rxn00183_c0: L-Glutamate 5-semialdehyde:NAD+ oxidoreductase | H2O + NAD + L-Glutamate5-semialdehyde → NADH + L-Glutamate + 2 H+ | cytosol | 1.2.1.88, 1.5.1.12 | WP_096181979.1 | -
rxn02374_c0: L-glutamate 5-semialdehyde dehydratase (spontaneous) | L-Glutamate5-semialdehyde → H2O + H+ + 1-Pyrroline-5-carboxylate | cytosol | - | - | -
rxn02275_c0: 4-Guanidinobutanamide amidohydrolase | 4-Guanidinobutanamide + H2O → 4-Guanidinobutanoate + NH3 | cytosol | 3.5.1.4 | WP_096181614.1 or WP_096183788.1 or WP_096180304.1 or WP_096183551.1 or WP_096181735.1 | -
rxn01462_c0: 4-Guanidinobutanoate amidinohydrolase | H2O + 4-Guanidinobutanoate ⇌ Urea + GABA | cytosol | 3.5.3.7 | WP_096180673.1 | -
rxn00405_c0: L-arginine carboxy-lyase (agmatine-forming) | L-Arginine + H+ → Agmatine + CO2 | cytosol | 4.1.1.19 | WP_131927711.1 or WP_096180318.1 | -
rxn00858_c0: Agmatine amidinohydrolase | H2O + Agmatine → Urea + Putrescine | cytosol | 3.5.3.11 | WP_096181267.1 | -
rxn15947_c0: carboxyspermidine:NADP+ oxidoreductase | NADPH + H+ + Putrescine + L-Aspartate4-semialdehyde → H2O + NADP + (2S)-2-amino-5-[(3-aminopropyl)amino]pentanoate | cytosol | 1.5.1.-, 1.5.1.43 | - | -
rxn15949_c0: carboxyspermidine carboxy-lyase (spermidine-forming) | (2S)-2-amino-5-[(3-aminopropyl)amino]pentanoate + H+ → CO2 + Spermidine | cytosol | 4.1.1.-, 4.1.1.96 | - | -
rxn00394_c0: L-Arginine amidinohydrolase | H2O + L-Arginine → Ornithine + Urea | cytosol | 3.5.3.1 | WP_096180076.1 | -
rxn00853_c0: N-Carbamoylputrescine amidohydrolase | N-Carbamoylputrescine + H2O + 2 H+ → CO2 + NH3 + Putrescine | cytosol | 3.5.1.53 | WP_096180304.1 | -
rxn01459_c0: 4-Aminobutyraldehyde:NAD+ oxidoreductase | 4-Aminobutanal + H2O + NADP → NADPH + 2 H+ + GABA | cytosol | 1.2.1.3 | WP_096181893.1 or WP_096182596.1 or WP_207907551.1 or WP_231705877.1 or WP_096180950.1 or WP_096184183.1 or WP_096180933.1 or WP_096181526.1 or WP_231705878.1 | -
rxn01851_c0: 4-aminobutanal:NAD+ 1-oxidoreductase | H2O + NAD + 4-Aminobutanal → NADH + 2 H+ + GABA | cytosol | 1.2.1.-, 1.2.1.19, 1.2.1.3 | WP_096181893.1 or WP_096182596.1 or WP_207907551.1 or WP_231705877.1 or WP_096180950.1 or WP_096184183.1 or WP_096180933.1 or WP_096181526.1 or WP_231705878.1 | -
rxn00002_c0: Urea-1-carboxylate amidohydrolase | Allophanate + H2O + 3 H+ → 2 CO2 + 2 NH3 | cytosol | 3.5.1.54 | WP_231705857.1 and WP_096183456.1 | -

Genes: WP_096180724.1, WP_096182568.1, WP_269432691.1, WP_096182559.1, WP_096180281.1, WP_096181978.1, WP_096182566.1, WP_096181614.1, WP_096183788.1, WP_096180304.1, WP_096183551.1, WP_096181735.1, WP_131927711.1, WP_096180318.1, WP_096180673.1, WP_231705797.1, WP_096180076.1, WP_207907573.1, WP_096182507.1, WP_096180798.1, WP_096182329.1, WP_096181267.1, WP_096181893.1, WP_096182596.1, WP_207907551.1, WP_231705877.1, WP_096180950.1, WP_096184183.1, WP_096180933.1, WP_096181526.1, WP_231705878.1, WP_096180690.1, WP_096183018.1, WP_096182818.1, WP_096182569.1, WP_096181979.1, WP_231705857.1, WP_096183456.1, WP_096182555.1